One subsystem of Model Exported from COBRA Toolbox (emilpaulitz/PCM), a genome-scale metabolic model of an organism or community that the file does not name: 3 reactions and 3 genes.

reaction | equation | compartment | EC | gene rule | PMID
L-glutamate:ferredoxin oxidoreductase (transaminating) | alpha-Ketoglutarate, 2-Oxoglutarate + Glutamine + 2 H+, proton + 2 Reduced ferredoxin + 0.300446 prot_G00468 → 2 Glutamate + 2 Oxidized ferredoxin | chloroplast | 1.4.7.1 | ATZin9_2G41300 | -
L-glutamate:ferredoxin oxidoreductase (transaminating) | alpha-Ketoglutarate, 2-Oxoglutarate + Glutamine + 2 H+, proton + 2 Reduced ferredoxin + 0.298929 prot_G01529 → 2 Glutamate + 2 Oxidized ferredoxin | chloroplast | 1.4.7.1 | ATZin9_5G13010 | -
L-glutamate:ferredoxin oxidoreductase (transaminating) | alpha-Ketoglutarate, 2-Oxoglutarate + Glutamine + 2 H+, proton + 2 Reduced ferredoxin + 0.409501 prot_G01395 → 2 Glutamate + 2 Oxidized ferredoxin | chloroplast | 1.4.7.1 | ATZin9_5G51920 | -

Subsystem: MetaCyc:L-glutamate biosynthesis V